KBase model GCF_000300135.1: Inorganic Ion Transport and Metabolism
Organism: Leuconostoc carnosum JB16
6 reactions and 11 genes.
The model file names no subsystems; reactions are grouped by the subsystem or pathway that their identifiers have in BiGG, VMH, KEGG or MetaCyc, so a group may be only a fragment of its pathway.

1. Cadmium-translocating P-type ATPase, EC 3.6.3.3, 3.6.3.46, 3.A.3.-.-
   H2O [cytosol] + ATP [cytosol] + Cd2+ [cytosol] → ADP [cytosol] + Phosphate [cytosol] + H+ [cytosol] + Cd2+ [extracellular space]
   Genes: C270_RS00280 and C270_RS08640

2. phosphate-transporting ATPase, EC 3.6.3.27, 3.A.1.7.-, 7.3.2.1
   H2O [cytosol] + ATP [cytosol] + Phosphate [extracellular space] ⇌ ADP [cytosol] + 2 Phosphate [cytosol] + H+ [cytosol]
   Genes: C270_RS02625 and C270_RS02630 and C270_RS02635 and C270_RS02645 and C270_RS02640 and C270_RS02610

3. zinc transport via ABC system, EC 3.A.1.15.-, 7.2.2.s
   H2O [cytosol] + ATP [cytosol] + Zn2+ [extracellular space] → ADP [cytosol] + Phosphate [cytosol] + Zn2+ [cytosol] + H+ [cytosol]
   Genes: C270_RS07705 and C270_RS02125 and C270_RS02130

4. ATP phosphohydrolase (ferric-ion-transporting), EC 3.6.3.30, 7.2.2.e
   H2O [cytosol] + ATP [cytosol] + fe3 [extracellular space] → ADP [cytosol] + Phosphate [cytosol] + H+ [cytosol] + fe3 [cytosol]

5. Mercury (Hg+2) ABC transporter
   H2O [cytosol] + ATP [cytosol] + Hg2+ [cytosol] → ADP [cytosol] + Phosphate [cytosol] + H+ [cytosol] + Hg2+ [extracellular space]
   Genes: C270_RS00280 and C270_RS08640

6. Hydrogen sulfide oxidation
   Sulfate + H+ → 2 O2 + H2S  (cytosol)